De Novo Triacylglycerol Biosynthesis TG(22:1(13Z)/15:0/22:5(4Z,7Z,10Z,13Z,16Z)) (SMP0023420, PW024295)

Organism: Homo sapiens
Category: Metabolic

Summary:
A triglyceride (TG, triacylglycerol, TAG, or triacylglyceride) is an ester derived from glycerol and three fatty acids. Triglycerides are the main constituents of body fat in humans and other animals, as well as vegetable fat. They are also present in the blood to enable the bidirectional transference of adipose fat and blood glucose from the liver, and are a major component of human skin oils. (Wikipedia) De novo biosynthesis of triglycerides is also known as the phosphatidic acid pathway, and it is mainly associated with the liver and adipose tissue. All membrane-localized enzymes are coloured dark green in the image. First, dihydroxyacetone phosphate (or glycerone phosphate) from glycolysis is used by the cytosolic enzyme glycerol-3-phosphate dehydrogenase [NAD(+)] to synthesize sn-glycerol 3-phosphate. Second, the mitochondrial outer membrane enzyme glycerol-3-phosphate acyltransferase esterifies an acyl-group to the sn-1 position of sn-glycerol 3-phosphate to form 1-acyl-sn-glycerol 3-phosphate (lysophosphatidic acid or LPA). The next three steps are localized to the endoplasmic reticulum membrane. The enzyme 1-acyl-sn-glycerol-3-phosphate acyltransferase converts LPA into phosphatidic acid (1,2-diacyl-sn-glycerol 3-phosphate) by esterifying an acyl-group to the sn-2 position of the glycerol backbone. Next, magnesium-dependent phosphatidate phosphatase catalyzes the conversion of phosphatidic acid into diacylglycerol. Last, the enzyme diacylglycerol O-acyltransferase synthesizes triacylglycerol from diacylglycerol and a fatty acyl-CoA.

Proteins:
Glycerol-3-phosphate acyltransferase 1, mitochondrial (GPAM, Q9HCL2); Glycerol-3-phosphate dehydrogenase [NAD(+)], cytoplasmic (GPD1, P21695); 1-acyl-sn-glycerol-3-phosphate acyltransferase alpha (AGPAT1, Q99943); Diacylglycerol O-acyltransferase 1 (DGAT1, O75907); Phosphatidate phosphatase LPIN1 (LPIN1, Q14693)

Metabolites:
Coenzyme A; DG(22:1(13Z)/15:0/0:0); Dihydroxyacetone phosphate; Erucoyl-CoA; Glycerol 3-phosphate; Hydrogen Ion; LPA(22:1(13Z)/0:0); NAD; NADH; Osbondoyl-CoA; PA(22:1(13Z)/15:0); Pentadecanoyl-CoA; Phosphate; TG(22:1(13Z)/15:0/22:5(4Z,7Z,10Z,13Z,16Z)); Water

Steps:
1. NADH + Dihydroxyacetone phosphate + Hydrogen Ion => NAD + Glycerol 3-phosphate; enzyme: Glycerol-3-phosphate dehydrogenase [NAD(+)], cytoplasmic (GPD1)
2. Glycerol 3-phosphate + Erucoyl-CoA => Coenzyme A + LPA(22:1(13Z)/0:0); enzyme: Glycerol-3-phosphate acyltransferase 1, mitochondrial (GPAM)
3. LPA(22:1(13Z)/0:0) + Pentadecanoyl-CoA => Coenzyme A + PA(22:1(13Z)/15:0); enzyme: 1-acyl-sn-glycerol-3-phosphate acyltransferase alpha (AGPAT1)
4. Water + PA(22:1(13Z)/15:0) => DG(22:1(13Z)/15:0/0:0) + Phosphate; enzyme: Phosphatidate phosphatase LPIN1 (LPIN1)
5. Osbondoyl-CoA + DG(22:1(13Z)/15:0/0:0) => Coenzyme A + TG(22:1(13Z)/15:0/22:5(4Z,7Z,10Z,13Z,16Z)); enzyme: Diacylglycerol O-acyltransferase 1 (DGAT1)

Linked pathways:
Glycolysis via Dihydroxyacetone phosphate

References:
PMID 18238778, PMID 21873652, PMID 16214399, PMID 8944226, PMID 24549054, PMID 7772607, PMID 14702039, PMID 17974005